Transport, Peroxisomal in Homo sapiens
Subsystem of Recon1_RPMI1640_FVA (opencobra/cobratoolbox), a genome-scale metabolic model of Homo sapiens. It holds 53 reactions.

1. Acetoacetate transport via diffusion, glyoxysome (ACACtx)
   Acetoacetate [peroxisome] => Acetoacetate [cytosol]

2. ADP transporter, peroxisomal (ADPtx)
   ADP C10H12N5O10P2 [peroxisome] => ADP C10H12N5O10P2 [cytosol]

3. Fatty acid intracellular transport (ADRNCOAtx)
   Adrenyl coenzyme A [cytosol] => Adrenyl coenzyme A [peroxisome]

4. AMP transporter, peroxisome (AMPtp)
   AMP C10H12N5O7P [peroxisome] => AMP C10H12N5O7P [cytosol]

5. Fatty acid intracellular transport (ARACHDCOAtx)
   C20:4-CoA [peroxisome] => C20:4-CoA [cytosol]

6. ATP transporter, peroxisomal (ATPtx)
   ATP C10H12N5O13P3 [cytosol] => ATP C10H12N5O13P3 [peroxisome]

7. Fatty acid intracellular transport (CLPNDCOAtx)
   Clupanodonyl CoA [cytosol] => Clupanodonyl CoA [peroxisome]

8. CO2 peroxisomal transport (CO2tp)
   CO2 [peroxisome] => CO2 [cytosol]

9. Coenzyme A transport, peroxisomal (COAtp)
   CoA [peroxisome] => CoA [cytosol]

10. Carnitine-propcarnitine carrier, peroxisomal (CRNCAR3tp)
   L-Carnitine [cytosol] + Propionyl-carnitine [peroxisome] => L-Carnitine [peroxisome] + Propionyl-carnitine [cytosol]

11. Carnitine acetylcarnitine carrier  peroxisomal (CRNCARtp)
   O Acetylcarnitine C9H17NO4 [peroxisome] + L-Carnitine [cytosol] => O Acetylcarnitine C9H17NO4 [cytosol] + L-Carnitine [peroxisome]

12. Bile acid intracellular transport (DGCHOLtx)
   Chenodeoxyglycocholate [peroxisome] => Chenodeoxyglycocholate [cytosol]

13. Lipid, flip-flop intracellular transport (DHCHOLESTANATEtm)
   3alpha,7alpha-Dihydroxy-5beta-cholestanate [mitochondrion] => 3alpha,7alpha-Dihydroxy-5beta-cholestanate [peroxisome]

14. FADH2 transport, glyoxysome (FADH2tx)
   FADH2 [cytosol] => FADH2 [peroxisome]

15. FAD transport by free diffusion, glyoxysome (FADtx)
   FAD [peroxisome] => FAD [cytosol]

16. Lipid, flip-flop intracellular transport (FRDPtr)
   Farnesyl diphosphate [peroxisome] => Farnesyl diphosphate [endoplasmic reticulum]

17. Bile acid intracellular transport (GCHOLAtx)
   Glycocholate [peroxisome] => Glycocholate [cytosol]

18. Bile acid intracellular transport (GDCHOLAtx)
   Glycochenodeoxycholate [peroxisome] => Glycochenodeoxycholate [cytosol]

19. Glyoxylate transport  peroxisomal (GLXtp)
   Glyoxylate [peroxisome] => Glyoxylate [cytosol]

20. Glycolate transport, glyoxysome (GLYCLTtp)
   Glycolate C2H3O3 [cytosol] => Glycolate C2H3O3 [peroxisome]

21. Glycine passive transport to peroxisome (GLYtp)
   Glycine [cytosol] <=> Glycine [peroxisome]

22. Hydrogen peroxide transport via diffusion, glyoxysome (H2O2tp)
   Hydrogen peroxide [cytosol] <=> Hydrogen peroxide [peroxisome]

23. H2O transport  peroxisomal (H2Otp)
   H2O [cytosol] <=> H2O [peroxisome]

24. Hdd2coa intracellular transport (HDD2COAtx)
   Trans-Hexadec-2-enoyl-CoA [peroxisome] => Trans-Hexadec-2-enoyl-CoA [cytosol]

25. Hydroxymethylglutaryl-CoA reversible peroxisomal transport (HMGCOAtx)
   Hydroxymethylglutaryl CoA C27H39N7O20P3S [cytosol] => Hydroxymethylglutaryl CoA C27H39N7O20P3S [peroxisome]

26. Hydroxypyruate transport, peroxisomal (HPYRtp)
   Hydroxypyruvate [peroxisome] => Hydroxypyruvate [cytosol]

27. Hypoxanthine diffusion in peroxisome (HXANtx)
   Hypoxanthine [cytosol] => Hypoxanthine [peroxisome]

28. H transporter, peroxisome (Htx)
   H+ [cytosol] <=> H+ [peroxisome]

29. L-lysine transport, peroxisomal (irreversible) (LYStip)
   lys-L [cytosol] => lys-L [peroxisome]

30. NADH transporter, peroxisome (NADHtpu)
   NADH [cytosol] => NADH [peroxisome]

31. NADPH transport, glyoxysome (NADPHtxu)
   NADPH [cytosol] => NADPH [peroxisome]

32. NADP transport, glyoxysome (NADPtxu)
   NADP+ [peroxisome] => NADP+ [cytosol]

33. NAD transporter, peroxisome (NADtpu)
   NADH [peroxisome] => NADH [cytosol]

34. Sodium transport via diffusion (perioxisome) (NAtx)
   Sodium [peroxisome] => Sodium [cytosol]

35. Ammonia peroxisomal transport (NH4tp)
   Ammonium [peroxisome] => Ammonium [cytosol]

36. Superoxide anion transport via diffusion (peroxisome) (O2Stx)
   Superoxide anion [cytosol] => Superoxide anion [peroxisome]

37. O2 transport glycosome (O2tp)
   O2 [cytosol] <=> O2 [peroxisome]

38. Fatty acid intracellular transport (OCCOAtx)
   Octanoyl-CoA (n-C8:0CoA) [peroxisome] => Octanoyl-CoA (n-C8:0CoA) [cytosol]

39. Oxalate transport out of peroxisome (OXAtp)
   Oxalate [peroxisome] => Oxalate [cytosol]

40. Phosphate transporter, peroxisome (PItx)
   Phosphate [peroxisome] => Phosphate [cytosol]

41. Fatty acid intracellular transport (PMTCOAtx)
   Palmitoyl-CoA (n-C16:0CoA) [cytosol] <=> Palmitoyl-CoA (n-C16:0CoA) [peroxisome]

42. Diphosphate transporter, peroxisome (PPItx)
   Diphosphate [peroxisome] => Diphosphate [cytosol]

43. Pristcoa peroxisomal transport (PRISTCOAtx)
   Pristanoyl-CoA; 2,6,10,14-tetramethylpentadecanoyl-CoA [cytosol] => Pristanoyl-CoA; 2,6,10,14-tetramethylpentadecanoyl-CoA [peroxisome]

44. Prist peroxisomal transport (PRISTtx)
   Pristanic acid [peroxisome] => Pristanic acid [cytosol]

45. L-serine transport, peroxisomal (SERtp)
   ser-L [cytosol] => ser-L [peroxisome]

46. Fatty acid intracellular transport (STCOAtx)
   Stearoyl-CoA (n-C18:0CoA) [cytosol] => Stearoyl-CoA (n-C18:0CoA) [peroxisome]

47. Bile acid intracellular transport (TCHOLAtx)
   Taurocholic acid C26H45NO7S [peroxisome] => Taurocholic acid C26H45NO7S [cytosol]

48. Bile acid intracellular transport (TDCHOLAtx)
   Taurochenodeoxycholate [peroxisome] => Taurochenodeoxycholate [cytosol]

49. Lipid, flip-flop intracellular transport (THCHOLSTOICtm)
   3alpha,7alpha,12alpha-Trihydroxy-5beta-cholestanoate [mitochondrion] => 3alpha,7alpha,12alpha-Trihydroxy-5beta-cholestanoate [peroxisome]

50. 2,3,4,5-Tetrahydropyridine-2-carboxylate transport, peroxisomal (THP2Ctp)
   2,3,4,5-Tetrahydropyridine-2-carboxylate [peroxisome] => 2,3,4,5-Tetrahydropyridine-2-carboxylate [cytosol]

51. Fatty acid intracellular transport (TMNDNCCOAtx)
   Timnodonyl coenzyme A [peroxisome] => Timnodonyl coenzyme A [cytosol]

52. Urate export from peroxisome (URATEtx)
   Urate C5H4N4O3 [peroxisome] => Urate C5H4N4O3 [cytosol]

53. Xanthine diffusion in peroxisome (XANtx)
   Xanthine [cytosol] => Xanthine [peroxisome]